Cysteine and methionine metabolism in Rhodobacter capsulatus (strain ATCC BAA-309 / NBRC 16581 / SB1003)
Subsystem of Path2Models BMID000000141391, a genome-scale metabolic model of Rhodobacter capsulatus (strain ATCC BAA-309 / NBRC 16581 / SB1003). It holds 34 reactions and 49 genes.
The model assigns no subsystems; reactions are grouped by the KEGG pathway of their KEGG reaction, so a group may be only a fragment of its pathway. Arrows are two-way because the pipeline did not curate directions.

1. ATP:L-aspartate 4-phosphotransferase, EC 2.7.2.4
   ATP + L-aspartate(1-) <=> 4-phosphonato-L-aspartic acid(2-) + ADP  (intracellular)
   Genes: RCAP_RS02145 or MetaCyc_GJIY_432_MONOMER

2. L-Aspartate-4-semialdehyde:NADP+ oxidoreductase (phosphorylating), EC 1.2.1.11
   H(+) + 4-phosphonato-L-aspartic acid(2-) + NADPH <=> L-aspartate 4-semialdehyde + NADP(+) + phosphate  (intracellular)
   Genes: RCAP_RS13430 or MetaCyc_GJIY_2747_MONOMER

3. L-Homoserine:NAD+ oxidoreductase, EC 1.1.1.3
   H(+) + NADH(2-) + L-aspartate 4-semialdehyde <=> L-homoserine zwitterion + NAD(+)  (intracellular)
   Genes: RCAP_RS15120

4. L-homoserine:NADP+ oxidoreductase, EC 1.1.1.3
   H(+) + L-aspartate 4-semialdehyde + NADPH <=> L-homoserine zwitterion + NADP(+)  (intracellular)
   Genes: RCAP_RS15120 or MetaCyc_GJIY_3101_MONOMER

5. Succinyl-CoA:L-homoserine O-succinyltransferase, EC 2.3.1.46
   CoA + O-succinyl-L-homoserinate(1-) <=> L-homoserine zwitterion + succinyl-CoA(5-)  (intracellular)
   Genes: RCAP_RS09550

6. 3-Mercaptolactate:NAD+ oxidoreductase, EC 1.1.1.27
   H(+) + NADH(2-) + 3-mercaptopyruvate <=> NAD(+) + 3-Mercaptolactate  (intracellular)
   Genes: RCAP_RS04095

7. 5-Methylthio-5-deoxy-D-ribose-1-phosphate ketol-isomerase, EC 5.3.1.23
   S-methyl-5-thio-alpha-D-ribose 1-phosphate(2-) <=> S-methyl-5-thio-D-ribulose 1-phosphate(2-)  (intracellular)
   Genes: mtnA or MetaCyc_GJIY_2700_MONOMER

8. S-methyl-5'-thioadenosine:phosphate S-methyl-5-thio-alpha-D-ribosyl-transferase, EC 2.4.2.28
   adenine + S-methyl-5-thio-alpha-D-ribose 1-phosphate(2-) <=> 5'-S-methyl-5'-thioadenosine + phosphate  (intracellular)
   Genes: RCAP_RS15280 or MetaCyc_GJIY_3133_MONOMER

9. L-cystathionine L-homocysteine-lyase (deaminating; pyruvate-forming), EC 4.4.1.8
   H2O + L-cystathionine dizwitterion <=> homocysteine zwitterion + NH4(+) + pyruvate  (intracellular)
   Genes: RCAP_RS16815 or MetaCyc_GJIY_3448_MONOMER

10. O4-succinyl-L-homoserine:hydrogen sulfide S-(3-amino-3-carboxypropyl)transferase, EC 2.5.1.-, 2.5.1.48, 4.2.99.9
   O-succinyl-L-homoserinate(1-) + hydrogen sulfide <=> homocysteine zwitterion + succinate(2-)  (intracellular)
   Genes: metZ

11. 5-Methyltetrahydrofolate:L-homocysteine S-methyltransferase, EC 2.1.1.13, 2.1.1.14
   L-methionine zwitterion + (6S)-5,6,7,8-tetrahydrofolate <=> homocysteine zwitterion + 5-methyltetrahydrofolate(2-)  (intracellular)
   Genes: RCAP_RS08005 or bmt or metH or RCAP_RS16565 or MetaCyc_GJIY_1638_MONOMER or MetaCyc_GJIY_2201_MONOMER or MetaCyc_GJIY_3396_MONOMER or MetaCyc_GJIY_3397_MONOMER

12. S-Adenosyl-L-homocysteine hydrolase, EC 3.3.1.1
   S-adenosyl-L-homocysteine + H2O <=> homocysteine zwitterion + adenosine  (intracellular)
   Genes: ahcY or MetaCyc_GJIY_49_MONOMER

13. O-acetyl-L-homoserine:hydrogen sulfide S-(3-amino-3-carboxypropyl)transferase, EC 2.5.1.49, 4.2.99.10, 4.2.99.8
   O-acetyl-L-homoserine zwitterion + hydrogen sulfide <=> homocysteine zwitterion + acetate  (intracellular)
   Genes: RCAP_RS13800

14. O3-acetyl-L-serine:hydrogen-sulfide 2-amino-2-carboxyethyltransferase, EC 2.5.1.47, 2.5.1.49, 2.5.1.65, 4.2.99.8
   acetate + L-cysteine zwitterion <=> O-acetyl-L-serine zwitterion + hydrogen sulfide  (intracellular)
   Genes: cysK or RCAP_RS14600 or MetaCyc_GJIY_2569_MONOMER or MetaCyc_GJIY_2826_MONOMER or MetaCyc_GJIY_2995_MONOMER

15. acetyl-CoA:L-serine O-acetyltransferase, EC 2.3.1.30
   CoA + O-acetyl-L-serine zwitterion <=> acetyl-CoA(4-) + L-serine  (intracellular)
   Genes: cysE or epsC or MetaCyc_GJIY_1725_MONOMER or MetaCyc_GJIY_2274_MONOMER

16. L-Serine hydro-lyase, EC 4.3.1.17
   2-aminoacrylic acid + H2O <=> L-serine  (intracellular)
   Genes: RCAP_RS11830

17. O3-Acetyl-L-serine acetate-lyase (adding hydrogen sulfide), EC 2.5.1.47, 2.5.1.48
   H(+) + S-sulfo-L-cysteine + acetate <=> trioxidosulfanidosulfate(1-) + O-acetyl-L-serine zwitterion  (intracellular)
   Genes: MetaCyc_GJIY_2569_MONOMER or MetaCyc_GJIY_2826_MONOMER or MetaCyc_GJIY_2995_MONOMER

18. 3-Mercaptopyruvate:cyanide sulfurtransferase, EC 2.8.1.2
   pyruvate + trioxidosulfanidosulfate(1-) <=> 3-mercaptopyruvate + HSO(3)(-)  (intracellular)
   Genes: sseA

19. L-cysteine:2-oxoglutarate aminotransferase, EC 2.6.1.1
   2-oxoglutarate + L-cysteine zwitterion <=> 3-mercaptopyruvate + glutamate(1-)  (intracellular)
   Genes: RCAP_RS07285 or RCAP_RS13260

20. L-Cysteine:2-oxoglutarate aminotransferase, EC 2.6.1.1, 2.6.1.3
   2-oxoglutarate + L-cysteine zwitterion <=> 3-mercaptopyruvate + L-glutamate  (intracellular)
   Genes: RCAP_RS07285 or RCAP_RS13260

21. R07396, EC 2.6.1.2, 2.6.1.42, 2.6.1.5, 2.6.1.57, 2.6.1.6, 2.6.1.73
   4-methylthio-2-oxobutanoate + L-glutamate <=> 2-oxoglutarate + L-methionine zwitterion  (intracellular)
   Genes: RCAP_RS16735

22. L-cysteate:2-oxoglutarate aminotransferase, EC 2.6.1.1
   2-oxoglutarate + L-cysteate(1-) <=> 3-sulfonatopyruvate(2-) + L-glutamate  (intracellular)
   Genes: RCAP_RS07285 or RCAP_RS13260 or MetaCyc_GJIY_1495_MONOMER or MetaCyc_GJIY_2713_MONOMER

23. 3-sulfino-L-alanine:2-oxoglutarate aminotransferase, EC 2.6.1.-, 2.6.1.1
   2-oxoglutarate + 3-sulfino-L-alanine <=> 3-sulfinyl-pyruvate + L-glutamate  (intracellular)
   Genes: RCAP_RS07285 or RCAP_RS13260

24. ATP:L-methionine S-adenosyltransferase, EC 2.5.1.6
   H2O + ATP + L-methionine zwitterion <=> diphosphate(3-) + S-adenosyl-L-methionine + phosphate  (intracellular)
   Genes: metK or MetaCyc_GJIY_1140_MONOMER

25. S-Adenosyl-L-methionine:DNA (cytosine-5-)-methyltransferase, EC 2.1.1.37
   H(+) + a DNA 5-methylcytosine + S-adenosyl-L-homocysteine <=> DNA-Cytosines + S-adenosyl-L-methionine  (intracellular)
   Genes: RCAP_RS18990 or RCAP_rcc02742 or MetaCyc_GJIY_2754_MONOMER or MetaCyc_GJIY_2779_MONOMER

26. S-Adenosyl-L-methionine:L-homocysteine S-methyltransferase, EC 2.1.1.-, 2.1.1.10
   H(+) + S-adenosyl-L-homocysteine + L-methionine zwitterion <=> homocysteine zwitterion + S-adenosyl-L-methionine  (intracellular)
   Genes: RCAP_RS08005 or bmt or metH or RCAP_RS16565

27. O-acetyl-L-homoserine acetate-lyase (L-homocysteine forming), EC 2.5.1.49
   H(+) + thioredoxin + trioxidosulfanidosulfate(1-) + O-acetyl-L-homoserine zwitterion <=> homocysteine zwitterion + thioredoxin disulfide + acetate + HSO(3)(-)  (intracellular)
   Genes: RCAP_RS13800

28. Trimethylaminoacetate:L-homosysteine S-methyltransferase, EC 2.1.1.5
   homocysteine zwitterion + betaine <=> N,N-dimethylglycine zwitterion + L-methionine zwitterion  (intracellular)
   Genes: RCAP_RS08005 or bmt or metH or RCAP_RS16565

29. L-Methionine:oxygen oxidoreductase (deaminating), EC 1.4.3.2
   H2O + dioxygen + L-methionine zwitterion <=> NH4(+) + hydrogen peroxide + 4-methylthio-2-oxobutanoate  (intracellular)
   Genes: RCAP_RS16735

30. L-Cystine L-Cysteine-lyase (deaminating), EC 4.4.1.1, 4.4.1.8
   H2O + L-cystine zwitterion <=> NH4(+) + pyruvate + 3-disulfanyl-L-alanine zwitterion  (intracellular)
   Genes: RCAP_RS16815

31. L-Cysteine hydrogen-sulfide-lyase (deaminating; pyruvate-forming), EC 4.1.99.1, 4.4.1.1, 4.4.1.8
   H2O + L-cysteine zwitterion <=> H(+) + NH4(+) + pyruvate + hydrogen sulfide  (intracellular)
   Genes: RCAP_RS16815

32. L-methionine methanethiol-lyase (deaminating;2-oxobutanoate-forming), EC 4.4.1.11
   H2O + L-methionine zwitterion <=> NH4(+) + 2-oxobutanoate + methanethiol  (intracellular)
   Genes: MetaCyc_GJIY_1518_MONOMER

33. 5-Methyltetrahydropteroyltri-L-glutamate:L-homocysteine S-methyltransferase, EC 2.1.1.14
   homocysteine zwitterion + 5-methyltetrahydropteroyltri-L-glutamate(4-) <=> tetrahydropteroyltri-L-glutamate(4-) + L-methionine zwitterion  (intracellular)
   Genes: RCAP_RS08005 or bmt or metH or RCAP_RS16565

34. O-Succinyl-L-homoserine succinate-lyase (adding cysteine), EC 2.5.1.48, 4.2.99.9
   H(+) + succinate(2-) + L-cystathionine dizwitterion <=> L-cysteine zwitterion + O-succinyl-L-homoserinate(1-)  (intracellular)
   Genes: MetaCyc_GJIY_2826_MONOMER